One subsystem of bin61.mdl (vicru93/Community-scale-metabolic-modelling-in-AD), a genome-scale metabolic model of an organism or community that the file does not name: 3 reactions.
The model file names no subsystems; reactions are grouped by the subsystem or pathway that their identifiers have in BiGG, VMH, KEGG or MetaCyc, so a group may be only a fragment of its pathway.

1. pyruvate reversible transport via proton symport
   Pyruvate [extracellular space] + H+ [extracellular space] <=> Pyruvate [cytosol] + H+ [cytosol]

2. D-Alanine:2-oxoglutarate aminotransferase, EC 2.6.1.21
   D-Glutamate + Pyruvate => D-Alanine + 2-Oxoglutarate  (cytosol)

3. D-AlanineD-Alanine ligase (ADP-forming), EC 6.3.2.4
   ATP + 2 D-Alanine => Ala-Ala + ADP + Phosphate + H+  (cytosol)

Subsystem: D-Alanine metabolism